A KEGG organism pathway
Organism: Amycolatopsis sp. DSM 110486 (Prokaryotes > Bacteria > Actinomycetota > Amycolatopsis)
Genes are placed on KEGG's reference pathway by orthology. The organism may not use every step.
Only part of this genome's gene assignments is listed here.

Reactions:
2-Bromomaleylacetate => 2-Maleylacetate. 2-Bromomaleylacetate + NADH + H+ <=> 2-Maleylacetate + NAD+ + Bromide (R07781, EC 1.3.1.32). Catalysed by maleylacetate reductase: K1T34_36075.
Bromoxynil => 3,5-Dibromo-4-hydroxybenzamide. Bromoxynil + H2O <=> 3,5-Dibromo-4-hydroxybenzamide (R07780, EC 4.2.1.84). Catalysed by nitrile hydratase subunit alpha: nthA (K1T34_06770), nthA (K1T34_09295); nitrile hydratase subunit beta: nthB (K1T34_06775), nthB (K1T34_09300).
3-Fluorocatechol => 2-Fluoro-cis,cis-muconate. 3-Fluorocatechol + Oxygen <=> 2-Fluoro-cis,cis-muconate (R08114, EC 1.13.11.1). Catalysed by catechol 1,2-dioxygenase: catA (K1T34_12695).
4-Fluorocatechol => 3-Fluoro-cis,cis-muconate. 4-Fluorocatechol + Oxygen <=> 3-Fluoro-cis,cis-muconate (R08115, EC 1.13.11.1). Catalysed by catechol 1,2-dioxygenase: catA.

Name of this pathway: Fluorobenzoate degradation - Amycolatopsis sp. DSM 110486
KEGG pathway amyd00364
Class: Metabolism > Xenobiotics biodegradation and metabolism
